Reactions with no subsystem in Escherichia coli O127:H6 (strain E2348/69 / EPEC) (part 5 of 6)
Subsystem of Path2Models BMID000000140531, a genome-scale metabolic model of Escherichia coli O127:H6 (strain E2348/69 / EPEC). It holds 931 reactions and 727 genes.

624. MNXR20438_i, EC 5.-.-.-
   7,8-dihydroneopterin 3'-triphosphate(4-) ⇌ 7,8-dihydromonapterin triphosphate  (intracellular)
   Genes: MetaCyc_GJAO_3472_MONOMER

625. MNXR63939_i
   3 H2O + 7,8-dihydromonapterin triphosphate ⇌ 2 H(+) + 7,8-dihydromonapterin + 3 phosphate  (intracellular)

626. MNXR62226_i, EC 4.1.2.25
   glycolaldehyde + 2-amino-6-(hydroxymethyl)-7,8-dihydropteridin-4-ol ⇌ 7,8-dihydromonapterin  (intracellular)
   Genes: MetaCyc_GJAO_3472_MONOMER

627. MNXR22393_i
   3 H(+) + L-threonate + oxalate(2-) ⇌ hydrogen peroxide + dehydroascorbate (bicyclic form)  (intracellular)

628. MNXR22397_i
   3 H(+) + cyclic-2,3-O-oxalyl-L-threonate ⇌ dehydroascorbate (bicyclic form)  (intracellular)

629. MNXR22392_i
   H(+) + H2O + L-dehydroascorbate ⇌ dehydroascorbate (bicyclic form)  (intracellular)

630. MNXR22391_i
   H(+) + 2,3-diketogulonate ⇌ dehydroascorbate (bicyclic form)  (intracellular)

631. MNXR62056_i, EC 2.8.3.2
   succinate(2-) + oxalyl-CoA(5-) ⇌ oxalate(2-) + succinyl-CoA  (intracellular)

632. MNXR64188_i, EC 6.2.1.4
   H(+) + CoA + succinate(2-) + GTP ⇌ GDP(2-) + phosphate + succinyl-CoA  (intracellular)
   Genes: MetaCyc_GJAO_629_MONOMER or MetaCyc_GJAO_630_MONOMER or MetaCyc_GJAO_4552_MONOMER or MetaCyc_GJAO_4553_MONOMER

633. MNXR61980_i, EC 2.3.1.46
   CoA + O-succinyl-L-homoserinate(1-) ⇌ L-homoserine zwitterion + succinyl-CoA  (intracellular)
   Genes: MetaCyc_GJAO_4494_MONOMER

634. MNXR63343_i, EC 2.3.1.109
   H(+) + N(2)-succinyl-L-ornithinate(1-) + CoA ⇌ L-ornithinium(1+) + succinyl-CoA  (intracellular)
   Genes: MetaCyc_GJAO_1933_MONOMER

635. MNXR61879_i, EC 2.3.1.109
   H(+) + CoA + N(2)-(3-carboxylatopropionyl)-L-arginine(1-) ⇌ L-argininium(1+) + succinyl-CoA  (intracellular)
   Genes: MetaCyc_GJAO_1933_MONOMER

636. MNXR64155_i, EC 2.8.3.5
   acetoacetate + succinyl-CoA ⇌ succinate(2-) + acetoacetyl-CoA  (intracellular)

637. MNXR61623_i, EC 2.8.3.9
   acetoacetate + butanoyl-CoA ⇌ butyrate + acetoacetyl-CoA  (intracellular)
   Genes: MetaCyc_GJAO_2446_MONOMER

638. R02508 (MNXR15065_i), EC 2.5.1.48
   H(+) + succinate(2-) + cystathionine ⇌ L-cysteine zwitterion + O-succinyl-L-homoserinate(1-)  (intracellular)
   Genes: E2348C_4243

639. MNXR21031_i
   (5-hydroxyindol-3-yl)acetaldehyde + L-cysteine zwitterion ⇌ 5-hydroxyindole thiazolidine carboxylate + H2O  (intracellular)

640. MNXR20243_i, EC 2.5.1.-
   O-phosphonato-L-homoserine(2-) + L-cysteine zwitterion ⇌ L-cystathionine dizwitterion + phosphate  (intracellular)
   Genes: MetaCyc_GJAO_4404_MONOMER

641. Itaconate:CoA ligase (GDP-forming) (MNXR55661_i), EC 6.2.1.4
   H(+) + CoA + itaconate(2-) + GTP ⇌ itaconyl-CoA(5-) + GDP(2-) + phosphate  (intracellular)
   Genes: MetaCyc_GJAO_629_MONOMER or MetaCyc_GJAO_630_MONOMER or MetaCyc_GJAO_4552_MONOMER or MetaCyc_GJAO_4553_MONOMER

642. MNXR55553_i, EC 3.2.1.-
   H(+) + H2O + GDP-alpha-D-mannose ⇌ H(+) + D-mannopyranose + GDP(2-)  (intracellular)
   Genes: MetaCyc_GJAO_2253_MONOMER or MetaCyc_GJAO_2268_MONOMER

643. RXN-14063
   adenosylcobinamide + GTP ⇌ adenosylcobinamide phosphate(1-) + GDP(2-) + H(+)  (intracellular)
   Genes: MetaCyc_GJAO_2200_MONOMER

644. MNXR61609_i, EC 2.7.1.156
   H(+) + a purine diphosphate + adenosylcobinamide phosphate(1-) ⇌ a purine triphosphate + adenosylcobinamide  (intracellular)
   Genes: MetaCyc_GJAO_2200_MONOMER

645. MNXR61898_i, EC 2.4.1.29
   GDP(2-) + a 1,4-β-D-glucan ⇌ cellulose + GDP-D-glucose  (intracellular)
   Genes: MetaCyc_GJAO_3910_MONOMER or MetaCyc_GJAO_3913_MONOMER

646. MNXR61899_i, EC 2.4.1.12
   cellulose + UDP ⇌ cellulose + UDP-D-glucose(2-)  (intracellular)
   Genes: MetaCyc_GJAO_3910_MONOMER or MetaCyc_GJAO_3912_MONOMER or MetaCyc_GJAO_3913_MONOMER

647. MNXR49662_i, EC 3.2.1.4
   cellodextrin ⇌ cellulose + H2O  (intracellular)
   Genes: MetaCyc_GJAO_3911_MONOMER

648. MNXR63367_i, EC 2.4.1.11
   a glucosylated glycogenin + UDP ⇌ a glucosylated glycogenin + UDP-D-glucose(2-)  (intracellular)
   Genes: MetaCyc_GJAO_3811_MONOMER

649. MNXR63881_i, EC 2.4.1.58
   H(+) + UDP + galactosyl-(glucosyl)3-(heptosyl)3-Kdo2-lipid A-bisphosphate ⇌ UDP-D-glucose(2-) + galactosyl-(glucosyl)2-(heptosyl)3-Kdo2-lipid A-bisphosphate  (intracellular)
   Genes: MetaCyc_GJAO_4015_MONOMER

650. MNXR63880_i, EC 2.4.1.73
   H(+) + UDP + galactosyl-(glucosyl)2-(heptosyl)3-Kdo2-lipid A-bisphosphate ⇌ UDP-D-glucose(2-) + galactosyl-glucosyl-(heptosyl)3-Kdo2-lipid A-bisphosphate  (intracellular)
   Genes: MetaCyc_GJAO_4016_MONOMER

651. MNXR63879_i, EC 2.4.1.44
   H(+) + UDP + galactosyl-glucosyl-(heptosyl)3-Kdo2-lipid A-bisphosphate ⇌ UDP-alpha-D-galactose + glucosyl-(heptosyl)3-Kdo2-lipid A-bisphosphate  (intracellular)
   Genes: MetaCyc_GJAO_4017_MONOMER

652. MNXR37957_i, EC 2.7.1.-
   H(+) + ADP + glucosyl-(heptosyl)3-Kdo2-lipid A-bisphosphate ⇌ ATP + glucosyl-(heptosyl)3-Kdo2-lipid A-phosphate  (intracellular)
   Genes: MetaCyc_GJAO_4014_MONOMER

653. MNXR37956_i, EC 2.4.-.-
   H(+) + ADP + glucosyl-(heptosyl)3-Kdo2-lipid A-phosphate ⇌ ADP-L-glycero-beta-D-manno-heptose + glucosyl-(heptosyl)2-Kdo2-lipid A-phosphate  (intracellular)
   Genes: MetaCyc_GJAO_4021_MONOMER

654. MNXR37955_i, EC 2.7.1.-
   H(+) + ADP + glucosyl-(heptosyl)2-Kdo2-lipid A-phosphate ⇌ ATP + glucosyl-(heptosyl)2-Kdo2-lipid A  (intracellular)
   Genes: MetaCyc_GJAO_4019_MONOMER

655. MNXR63878_i, EC 2.4.1.-
   H(+) + UDP + glucosyl-(heptosyl)2-Kdo2-lipid A ⇌ UDP-D-glucose(2-) + (heptosyl)2-Kdo2-lipid A  (intracellular)
   Genes: MetaCyc_GJAO_4020_MONOMER

656. MNXR37951_i, EC 2.-.-.-
   H(+) + ADP + (heptosyl)2-Kdo2-lipid A ⇌ ADP-L-glycero-beta-D-manno-heptose + heptosyl-Kdo2-lipid A  (intracellular)
   Genes: MetaCyc_GJAO_2158_MONOMER or MetaCyc_GJAO_4009_MONOMER or MetaCyc_GJAO_4010_MONOMER

657. MNXR37961_i, EC 2.4.-.-
   H(+) + ADP + lipid A-core ⇌ ADP-L-glycero-beta-D-manno-heptose + galactosyl-(glucosyl)3-(heptosyl)3-Kdo2-lipid A-bisphosphate  (intracellular)

658. MNXR37953_i, EC 2.4.-.-
   2 H(+) + ADP-L-glycero-beta-D-manno-heptose + Kdo2-lipid A(6-) ⇌ ADP + heptosyl-Kdo2-lipid A  (intracellular)
   Genes: MetaCyc_GJAO_4010_MONOMER

659. MNXR55552_i, EC 2.7.6.5
   H(+) + guanosine 3',5'-bis(diphosphate) + AMP ⇌ ATP + GDP(2-)  (intracellular)
   Genes: MetaCyc_GJAO_3157_MONOMER or MetaCyc_GJAO_4056_MONOMER

660. MNXR63988_i, EC 1.17.4.-
   H2O + dGDP + an oxidized NrdH glutaredoxin-like protein ⇌ GDP(2-) + a reduced NrdH glutaredoxin-like protein  (intracellular)

661. MNXR63987_i, EC 1.17.4.-
   H2O + dADP + an oxidized NrdH glutaredoxin-like protein ⇌ ADP + a reduced NrdH glutaredoxin-like protein  (intracellular)

662. MNXR62119_i, EC 1.17.4.-
   CDP + an oxidized NrdH glutaredoxin-like protein ⇌ H2O + dCDP + a reduced NrdH glutaredoxin-like protein  (intracellular)

663. MNXR63986_i, EC 1.17.4.-
   UDP + a reduced NrdH glutaredoxin-like protein ⇌ H2O + dUDP + an oxidized NrdH glutaredoxin-like protein  (intracellular)

664. MNXR14612_i, EC 2.7.7.48, 2.7.7.6
   diphosphate(3-) + RNA ⇌ RNA + ribonucleoside triphosphate  (intracellular)
   Genes: MetaCyc_GJAO_3693_MONOMER or MetaCyc_GJAO_4466_MONOMER or MetaCyc_GJAO_4467_MONOMER

665. MNXR61660_i, EC 3.1.27.1, 3.1.27.5
   RNA + H2O ⇌ a 3' phosphooligonucleotide + nucleoside 3'-phosphate  (intracellular)
   Genes: MetaCyc_GJAO_527_MONOMER or MetaCyc_GJAO_1793_MONOMER or MetaCyc_GJAO_2492_MONOMER or MetaCyc_GJAO_3647_MONOMER

666. 3'-Ribonucleotide phosphohydrolase (MNXR56444_i), EC 3.1.3.31, 3.1.3.6
   H2O + nucleoside 3'-phosphate ⇌ ribonucleoside + phosphate  (intracellular)
   Genes: MetaCyc_GJAO_4728_MONOMER

667. 5'-ribonucleotide phosphohydrolase (MNXR36394_i), EC 3.1.3.31, 3.1.3.5
   H2O + a nucleoside monophosphate ⇌ ribonucleoside + phosphate  (intracellular)
   Genes: MetaCyc_GJAO_428_MONOMER or MetaCyc_GJAO_579_MONOMER or MetaCyc_GJAO_4407_MONOMER or MetaCyc_GJAO_4408_MONOMER or MetaCyc_GJAO_4410_MONOMER

668. Nucleotide phosphohydrolase (MNXR48454_i), EC 3.1.3.31
   H2O + a nucleotide ⇌ ribonucleoside + phosphate  (intracellular)
   Genes: MetaCyc_GJAO_4859_MONOMER

669. Nucleoside-2',3'-cyclic-phosphate 3'-nucleotidohydrolase (MNXR56468_i), EC 3.1.4.16
   H2O + a nucleoside 2',3'-cyclic phosphate ⇌ H(+) + nucleoside 3'-phosphate  (intracellular)
   Genes: MetaCyc_GJAO_3470_MONOMER or MetaCyc_GJAO_4407_MONOMER or MetaCyc_GJAO_4410_MONOMER or MetaCyc_GJAO_4728_MONOMER

670. MNXR17217_i, EC 2.7.7.56, 2.7.7.8
   RNA + ribonucleoside diphosphate ⇌ RNA + phosphate  (intracellular)
   Genes: MetaCyc_GJAO_3569_MONOMER or MetaCyc_GJAO_3470_MONOMER or MetaCyc_GJAO_4034_MONOMER

671. MNXR36946_i, EC 3.6.1.19
   H2O + ribonucleoside triphosphate ⇌ H(+) + diphosphate(3-) + a nucleoside monophosphate  (intracellular)
   Genes: MetaCyc_GJAO_106_MONOMER or MetaCyc_GJAO_3154_MONOMER

672. MNXR61670_i, EC 3.1.4.1
   H2O + oligonucleotide ⇌ a nucleoside monophosphate + oligonucleotide  (intracellular)
   Genes: MetaCyc_GJAO_2228_MONOMER

673. MNXR61634_i, EC 3.1.11.1
   H2O + DNA ⇌ DNA + a nucleoside monophosphate  (intracellular)
   Genes: MetaCyc_GJAO_2228_MONOMER

674. MNXR38002_i, EC 3.1.13.5
   a tRNA precursor with a short 3' extension ⇌ an uncharged tRNA + a nucleoside monophosphate  (intracellular)
   Genes: MetaCyc_GJAO_1985_MONOMER

675. MNXR24308_i, EC 3.1.26.5
   a tRNA precursor with a 5' extension ⇌ a single-stranded RNA + an uncharged tRNA  (intracellular)
   Genes: MetaCyc_GJAO_1793_MONOMER or MetaCyc_GJAO_2492_MONOMER or MetaCyc_GJAO_3647_MONOMER or MetaCyc_GJAO_4158_MONOMER

676. MNXR19661_i, EC 3.1.26.12
   RNase E degradation substrate mRNA ⇌ a single-stranded RNA  (intracellular)
   Genes: MetaCyc_GJAO_1211_MONOMER or MetaCyc_GJAO_1793_MONOMER or MetaCyc_GJAO_2492_MONOMER or MetaCyc_GJAO_3647_MONOMER

677. MNXR24321_i, EC 3.1.26.12
   RNase E mRNA processing substrate ⇌ RNase E processing product mRNA + a single-stranded RNA  (intracellular)
   Genes: MetaCyc_GJAO_1211_MONOMER or MetaCyc_GJAO_1793_MONOMER or MetaCyc_GJAO_2492_MONOMER or MetaCyc_GJAO_3647_MONOMER

678. MNXR24322_i, EC 3.1.26.12
   5S rRNA + 2 a single-stranded RNA ⇌ 9S rRNA  (intracellular)
   Genes: MetaCyc_GJAO_1211_MONOMER or MetaCyc_GJAO_1793_MONOMER or MetaCyc_GJAO_2492_MONOMER or MetaCyc_GJAO_3647_MONOMER

679. MNXR19663_i, EC 3.1.26.3
   RNase III mRNA processing substrate ⇌ RNase III processing product mRNA + 2 a single-stranded RNA  (intracellular)
   Genes: MetaCyc_GJAO_1793_MONOMER or MetaCyc_GJAO_2492_MONOMER or MetaCyc_GJAO_2938_MONOMER or MetaCyc_GJAO_3647_MONOMER

680. MNXR24323_i, EC 3.1.26.12
   RNase G degradation substrate mRNA ⇌ 2 a single-stranded RNA  (intracellular)
   Genes: MetaCyc_GJAO_1211_MONOMER or MetaCyc_GJAO_1793_MONOMER or MetaCyc_GJAO_2492_MONOMER or MetaCyc_GJAO_3647_MONOMER

681. MNXR19665_i, EC 3.1.26.5
   a tRNA precursor with a 5' extension and a short 3' extension ⇌ a single-stranded RNA + a tRNA precursor with a short 3' extension  (intracellular)
   Genes: MetaCyc_GJAO_1793_MONOMER or MetaCyc_GJAO_2492_MONOMER or MetaCyc_GJAO_3647_MONOMER or MetaCyc_GJAO_4158_MONOMER

682. MNXR38000_i, EC 2.7.7.56
   ribonucleoside diphosphate + an uncharged tRNA ⇌ a tRNA precursor with a short 3' extension + phosphate  (intracellular)
   Genes: MetaCyc_GJAO_3470_MONOMER or MetaCyc_GJAO_4034_MONOMER

683. MNXR38001_i, EC 3.1.13.5
   a tRNA precursor with a 5' extension and a short 3' extension ⇌ a tRNA precursor with a 5' extension + a nucleoside monophosphate  (intracellular)
   Genes: MetaCyc_GJAO_1985_MONOMER

684. MNXR37944_i, EC 3.1.13.1
   a tRNA precursor with a 5' extension and a long 3' trailer ⇌ a tRNA precursor with a 5' extension + a nucleoside monophosphate  (intracellular)
   Genes: MetaCyc_GJAO_1528_MONOMER

685. MNXR37999_i, EC 2.7.7.56
   ribonucleoside diphosphate + a tRNA precursor with a 5' extension ⇌ a tRNA precursor with a 5' extension and a short 3' extension + phosphate  (intracellular)
   Genes: MetaCyc_GJAO_3470_MONOMER or MetaCyc_GJAO_4034_MONOMER

686. MNXR24313_i, EC 3.1.26.12
   a polycistronic tRNA precursor ⇌ a tRNA precursor with a 5' extension and a short 3' extension + a polycistronic tRNA precursor  (intracellular)
   Genes: MetaCyc_GJAO_1211_MONOMER or MetaCyc_GJAO_1793_MONOMER or MetaCyc_GJAO_2492_MONOMER or MetaCyc_GJAO_3647_MONOMER

687. MNXR37998_i, EC 3.1.13.1
   a tRNA precursor with a 5' extension and a long 3' trailer ⇌ a tRNA precursor with a 5' extension and a short 3' extension + a nucleoside monophosphate  (intracellular)
   Genes: MetaCyc_GJAO_1528_MONOMER or MetaCyc_GJAO_1793_MONOMER or MetaCyc_GJAO_2492_MONOMER or MetaCyc_GJAO_3647_MONOMER

688. MNXR36846_i, EC 3.1.11.2
   DNA ⇌ DNA + a nucleoside monophosphate  (intracellular)
   Genes: MetaCyc_GJAO_1935_MONOMER

689. MNXR36848_i, EC 3.1.13.1
   a nucleoside monophosphate ⇌ RNase II degradation substrate mRNA  (intracellular)
   Genes: MetaCyc_GJAO_1528_MONOMER or MetaCyc_GJAO_1793_MONOMER or MetaCyc_GJAO_2492_MONOMER or MetaCyc_GJAO_3647_MONOMER

690. MNXR61637_i, EC 3.1.11.6
   H2O + single-stranded DNA ⇌ a single-stranded oligodeoxyribonucleotide + a nucleoside monophosphate  (intracellular)
   Genes: MetaCyc_GJAO_369_MONOMER or MetaCyc_GJAO_2873_MONOMER

691. MNXR37948_i, EC 3.1.11.-
   DNA ⇌ a nucleoside monophosphate  (intracellular)
   Genes: MetaCyc_GJAO_236_MONOMER

692. MNXR61655_i, EC 3.1.26.4
   H2O + a RNA-DNA hybrid ⇌ DNA + a nucleoside monophosphate  (intracellular)
   Genes: MetaCyc_GJAO_191_MONOMER or MetaCyc_GJAO_223_MONOMER

693. MNXR38004_i, EC 3.1.13.1
   a nucleoside monophosphate ⇌ mutated tRNA  (intracellular)
   Genes: MetaCyc_GJAO_1528_MONOMER

694. MNXR61639_i, EC 3.1.13.3
   H2O + oligonucleotide ⇌ a nucleoside monophosphate  (intracellular)
   Genes: MetaCyc_GJAO_4669_MONOMER

695. MNXR61738_i, EC 3.2.2.21
   DNA + an alkylated nucleobase ⇌ an alkylated DNA + H2O  (intracellular)
   Genes: MetaCyc_GJAO_2286_MONOMER or MetaCyc_GJAO_3942_MONOMER

696. MNXR61647_i, EC 3.1.21.7
   H2O + DNA ⇌ a 5'-phospho terminated DNA + a 3'-hydroxy terminated DNA  (intracellular)
   Genes: MetaCyc_GJAO_4864_MONOMER

697. Deoxynucleoside triphosphate:DNA deoxynucleotidyltransferase (MNXR59141_i), EC 2.7.7.31, 2.7.7.49, 2.7.7.7
   2'-deoxyribonucleoside triphosphate + DNA ⇌ diphosphate(3-) + DNA  (intracellular)
   Genes: MetaCyc_GJAO_62_MONOMER or MetaCyc_GJAO_192_MONOMER or MetaCyc_GJAO_224_MONOMER or MetaCyc_GJAO_236_MONOMER or MetaCyc_GJAO_418_MONOMER or MetaCyc_GJAO_555_MONOMER or MetaCyc_GJAO_1228_MONOMER or MetaCyc_GJAO_1344_MONOMER or MetaCyc_GJAO_1345_MONOMER or MetaCyc_GJAO_2029_MONOMER or MetaCyc_GJAO_4155_MONOMER or MetaCyc_GJAO_4329_MONOMER or MetaCyc_GJAO_4767_MONOMER or MetaCyc_GJAO_1691_MONOMER or MetaCyc_GJAO_4031_MONOMER

698. MNXR36914_i, EC 3.2.2.23
   DNA + 2,6-diamino-5-formamido-4-hydroxypyrimidine ⇌ a DNA containing ring-opened 7-methylguanine + H2O  (intracellular)
   Genes: MetaCyc_GJAO_4024_MONOMER

699. MNXR20176_i, EC 6.3.4.15
   a biotinylated [BCCP monomer] + diphosphate(3-) + AMP ⇌ a [biotin-carboxyl-carrier protein monomer] + ATP + biotin  (intracellular)
   Genes: MetaCyc_GJAO_4452_MONOMER

700. Biotin:apo-[propionyl-CoA:carbon-dioxide ligase (ADP-forming)] (MNXR20056_i), EC 6.3.4.10
   diphosphate(3-) + AMP + [propionyl-CoA:carbon-dioxide ligase (ADP-forming)] ⇌ apo-[propionyl-CoA:carbon-dioxide ligase (ADP-forming)] + ATP + biotin  (intracellular)
   Genes: MetaCyc_GJAO_4452_MONOMER

701. Biotin:apo[methylmalonyl-CoA:pyruvate carboxyltransferase] ligase (AMP-forming) (MNXR56456_i), EC 6.3.4.11, 6.3.4.9
   ATP + biotin + a calmodulin L-lysine ⇌ diphosphate(3-) + AMP + [3-methylcrotonoyl-CoA:carbon-dioxide ligase(ADP-forming)]  (intracellular)
   Genes: MetaCyc_GJAO_4452_MONOMER

702. MNXR3900_i, EC 3.6.1.-
   H2O + dATP ⇌ H(+) + diphosphate(3-) + dAMP  (intracellular)
   Genes: MetaCyc_GJAO_2052_MONOMER

703. MNXR20058_i, EC 6.3.4.9
   diphosphate(3-) + AMP + [methylmalonyl-CoA:pyruvate carboxytransferase] ⇌ a apo-[methylmalonyl-CoA:pyruvate carboxytransferase] + ATP + biotin  (intracellular)
   Genes: MetaCyc_GJAO_4452_MONOMER

704. MNXR20777_i, EC 6.5.1.4
   diphosphate(3-) + Cyclic-Phosphate-Terminated-RNAs + AMP ⇌ 3-Prime-Phosphate-Terminated-RNAs + ATP  (intracellular)
   Genes: MetaCyc_GJAO_3800_MONOMER

705. MNXR37323_i, EC 6.2.1.-
   diphosphate(3-) + AMP + OPC8-CoA ⇌ CoA + ATP + 3-oxo-2-(cis-2'-pentenyl)-cyclopentane-1-octanoate  (intracellular)

706. MNXR61616_i, EC 2.7.7.61
   2 H(+) + a citrate lyase apo-[acyl-carrier protein] + 2'-(5''-triphosphoribosyl)-3'-dephospho-CoA ⇌ diphosphate(3-) + a citrate lyase holo-[acyl-carrier protein]  (intracellular)

707. 2,3-dihydroxybenzoate:L-serine ligase (MNXR20335_i), EC 6.3.2.14
   3 H(+) + 6 diphosphate(3-) + 6 AMP + enterobactin ⇌ 6 ATP + 3 2,3-dihydroxybenzoate + 3 L-serine  (intracellular)
   Genes: MetaCyc_GJAO_503_MONOMER or MetaCyc_GJAO_511_MONOMER

708. Acid:CoA ligase (AMP-forming) (MNXR26520_i), EC 6.2.1.2
   diphosphate(3-) + AMP + acyl-CoA ⇌ CoA + ATP + fatty acid anion  (intracellular)
   Genes: MetaCyc_GJAO_1844_MONOMER

709. Acyl-CoA hydrolase (MNXR10704_i), EC 3.1.2.18, 3.1.2.19, 3.1.2.20
   H2O + acyl-CoA ⇌ H(+) + CoA + fatty acid anion  (intracellular)
   Genes: MetaCyc_GJAO_399_MONOMER

710. Monocarboxylic acid amide amidohydrolase (MNXR35946_i), EC 3.5.1.4
   H2O + monocarboxylic acid amide ⇌ H(+) + NH4(+) + fatty acid anion  (intracellular)
   Genes: MetaCyc_GJAO_541_MONOMER or MetaCyc_GJAO_896_MONOMER or MetaCyc_GJAO_4693_MONOMER

711. Acyl phosphate phosphohydrolase (MNXR6741_i), EC 3.6.1.7
   H(+) + fatty acid anion + phosphate ⇌ acyl monophosphate + H2O  (intracellular)
   Genes: MetaCyc_GJAO_987_MONOMER

712. MNXR24109_i, EC 3.5.4.-
   H2O + [tRNAArg2]-adenosine34 ⇌ NH4(+) + [tRNAArg2]-inosine34  (intracellular)
   Genes: MetaCyc_GJAO_2928_MONOMER

713. MNXR37222_i, EC 2.5.1.61
   4 H(+) + H2O + 4 porphobilinogen(1-) ⇌ 4 H(+) + 4 NH4(+) + hydroxymethylbilane  (intracellular)
   Genes: MetaCyc_GJAO_4257_MONOMER

714. MNXR32575_i, EC 4.2.1.75
   H2O + uroporphyrinogen III(8-) ⇌ hydroxymethylbilane  (intracellular)
   Genes: MetaCyc_GJAO_4256_MONOMER

715. MNXR21397_i, EC 6.3.1.-
   H(+) + diphosphate(3-) + N-acetylmuramoyl-L-alanyl-D-isoglutaminyl-N-(β-D-asparaginyl)-L-lysyl-D-alanyl-D-alanine-diphosphoundecaprenyl-N-acetylglucosamine + AMP ⇌ N-acetylmuramoyl-L-alanyl-D-isoglutaminyl-N-(β-D-asparatyl)-L-lysyl-D-alanyl-D-alanine-diphosphoundecaprenyl-N-acetylglucosamine + NH4(+) + ATP  (intracellular)
   Genes: MetaCyc_GJAO_4197_MONOMER

716. MNXR24226_i
   H(+) + NH4(+) ⇌ NH4(+)  (intracellular)

717. MNXR24220_i, EC 1.7.2.2
   7 H(+) + nitrite + 6 a reduced cytochrome c552 ⇌ 6 an oxidized cytochrome c552 + NH4(+) + 2 H2O  (intracellular)
   Genes: MetaCyc_GJAO_4576_MONOMER or MetaCyc_GJAO_4578_MONOMER or MetaCyc_GJAO_4579_MONOMER

718. MNXR64146_i, EC 6.2.1.-
   diphosphate(3-) + AMP + a (R)-2-hydroxy straight chain 2,3,4-saturated fatty acyl CoA ⇌ CoA + ATP + a (R)-2-hydroxy straight chain 2,3,4-saturated fatty acid  (intracellular)

719. MNXR63860_i, EC 2.7.7.77
   H(+) + MoO2-molybdopterin cofactor + GTP ⇌ diphosphate(3-) + Mo(VI)-molybdopterin guanine dinucleotide  (intracellular)
   Genes: MetaCyc_GJAO_4322_MONOMER

720. MNXR55232_i
   2-Amino-4-hydroxy-6-hydroxymethyl-7,8-dihydropteridine diphosphate + 4-(β-D-ribofuranosyl)aminobenzene-5'-phosphate ⇌ 2 H(+) + diphosphate(3-) + 7,8-H2pterin-6-yl-methyl-4-(β-D-ribofuranosyl)aminobenzene 5'-phosphate  (intracellular)
   Genes: MetaCyc_GJAO_5007_MONOMER or MetaCyc_GJAO_3584_MONOMER

721. MNXR21418_i, EC 2.7.7.80
   a carboxy-adenylated small subunit of molybdopterin synthase + diphosphate(3-) ⇌ a small subunit of molybdopterin synthase + ATP  (intracellular)

722. MNXR63502_i, EC 2.7.7.75
   H(+) + ATP + molybdopterin(3-) ⇌ diphosphate(3-) + adenylyl-molybdopterin  (intracellular)
   Genes: MetaCyc_GJAO_9_MONOMER

723. adenylyl-molybdopterin:molybdate molybdate transferase (AMP-forming) (MNXR61222_i), EC 2.10.1.1
   H(+) + molybdic acid + adenylyl-molybdopterin ⇌ 3 H(+) + AMP + H2O + MoO2-molybdopterin cofactor  (intracellular)
   Genes: MetaCyc_GJAO_809_MONOMER

724. MNXR20434_i, EC 2.7.7.42
   ATP + a glutamine synthase ⇌ diphosphate(3-) + adenylyl-glutamine synthase  (intracellular)
   Genes: MetaCyc_GJAO_3467_MONOMER

725. MNXR63196_i, EC 6.3.4.19
   2 H(+) + diphosphate(3-) + AMP + a [tRNAIle2]-2-lysidine34 ⇌ a [tRNAIle2]-cytidine34 + ATP + L-lysinium(1+)  (intracellular)
   Genes: MetaCyc_GJAO_196_MONOMER

726. MNXR24870_i, EC 2.7.7.59
   diphosphate(3-) + a uridylylated PII protein ⇌ a PII protein + UTP (3-)  (intracellular)
   Genes: MetaCyc_GJAO_174_MONOMER

727. GTP:GTP guanylyltransferase (MNXR8828_i), EC 2.7.7.65
   2 diphosphate(3-) + c-di-GMP(2-) ⇌ 2 GTP  (intracellular)
   Genes: MetaCyc_GJAO_333_MONOMER or MetaCyc_GJAO_816_MONOMER or MetaCyc_GJAO_1697_MONOMER or MetaCyc_GJAO_1970_MONOMER or MetaCyc_GJAO_1971_MONOMER or MetaCyc_GJAO_1979_MONOMER or MetaCyc_GJAO_2668_MONOMER

728. MNXR62071_i, EC 2.7.7.19
   ATP + messenger RNA ⇌ diphosphate(3-) + messenger RNA  (intracellular)
   Genes: MetaCyc_GJAO_148_MONOMER

729. MNXR55148_i
   H(+) + ATP + coenzyme gamma-F420-2(4-) ⇌ H(+) + diphosphate(3-) + coenzyme F390 (adenosine)  (intracellular)
   Genes: MetaCyc_GJAO_1398_MONOMER

730. MNXR24126_i
   diphosphate(3-) + AMP + a tRNA 2-thiouridine34 + a [TusE sulfur carrier protein]-L-cysteine ⇌ a tRNA uridine34 + a [TusE sulfur carrier protein]-S-sulfanylcysteine + ATP  (intracellular)
   Genes: MetaCyc_GJAO_1315_MONOMER

731. MNXR20707_i
   diphosphate(3-) + AMP + 3-phenylpropionyl-CoA ⇌ CoA + 3-phenylpropionate + ATP  (intracellular)

732. diphosphate phosphohydrolase (MNXR4373_i), EC 3.6.1.1
   H(+) + 2 phosphate ⇌ diphosphate(3-) + H2O  (intracellular)
   Genes: MetaCyc_GJAO_4737_MONOMER

733. MNXR63945_i, EC 3.1.7.2
   H(+) + diphosphate(3-) + GTP ⇌ H(+) + guanosine 3'-diphosphate 5'-triphosphate + H2O  (intracellular)
   Genes: MetaCyc_GJAO_4056_MONOMER

734. MNXR63935_i, EC 2.5.1.75
   Dimethylallyl diphosphate + polynucleotide ⇌ diphosphate(3-) + a tRNA containing N6-dimethylallyladenosine  (intracellular)
   Genes: MetaCyc_GJAO_4678_MONOMER

735. MNXR55353_i, EC 6.2.1.3
   diphosphate(3-) + (Z)-15-tetracosenoyl-CoA + AMP ⇌ CoA + ATP + nervonate  (intracellular)
   Genes: MetaCyc_GJAO_1987_MONOMER or MetaCyc_GJAO_3381_MONOMER

736. RXN66-484
   pristanate + CoA + ATP ⇌ pristanoyl-CoA + diphosphate(3-) + AMP  (intracellular)
   Genes: MetaCyc_GJAO_1987_MONOMER or MetaCyc_GJAO_3381_MONOMER

737. RXN66-480
   phytenate: C20H37O2 + ATP + CoA ⇌ phytenoyl-CoA: C41H68N7O17P3S + AMP + diphosphate(3-)  (intracellular)
   Genes: MetaCyc_GJAO_1987_MONOMER or MetaCyc_GJAO_3381_MONOMER

738. MNXR1994_i, EC 6.2.1.3
   caprate + CoA + ATP ⇌ diphosphate(3-) + AMP + decanoyl-CoA  (intracellular)
   Genes: MetaCyc_GJAO_1987_MONOMER or MetaCyc_GJAO_3381_MONOMER

739. MNXR62135_i, EC 2.9.1.2
   selenophosphate + O-phospho-L-seryl-tRNA(Sec) ⇌ diphosphate(3-) + H2O + L-selenocysteinyl-tRNA(Sec)  (intracellular)
   Genes: MetaCyc_GJAO_3982_MONOMER

740. MNXR62726_i, EC 6.2.1.3
   diphosphate(3-) + AMP + eicosapentaenoyl-CoA ⇌ CoA + all-cis-5,8,11,14,17-icosapentaenoate + ATP  (intracellular)
   Genes: MetaCyc_GJAO_1987_MONOMER or MetaCyc_GJAO_3381_MONOMER

741. MNXR62670_i, EC 6.2.1.3
   2 H(+) + 3-oxocholest-4-en-26-oate + CoA + ATP ⇌ diphosphate(3-) + AMP + 3-oxocholest-4-en-26-oyl-CoA  (intracellular)
   Genes: MetaCyc_GJAO_1987_MONOMER or MetaCyc_GJAO_3381_MONOMER

742. MNXR55347_i, EC 6.2.1.3
   diphosphate(3-) + AMP + α-linolenoyl-CoA ⇌ CoA + ATP + alpha-linolenate  (intracellular)
   Genes: MetaCyc_GJAO_1987_MONOMER or MetaCyc_GJAO_3381_MONOMER

743. MNXR22341_i, EC 6.2.1.3
   diphosphate(3-) + AMP + 3-[(3aS,4S,7aS)-7a-methyl-1,5-dioxo-octahydro-1H-inden-4-yl]propanoyl-CoA ⇌ CoA + ATP + 9,17-dioxo-1,2,3,4,10,19-hexanorandrostan-5-oate  (intracellular)
   Genes: MetaCyc_GJAO_1987_MONOMER or MetaCyc_GJAO_3381_MONOMER

744. MNXR64141_i, EC 6.2.1.-
   diphosphate(3-) + AMP + a 3-methyl-branched 2,3,4-saturated fatty acyl-CoA ⇌ CoA + ATP + a 3-methyl-branched 2,3,4-saturated fatty acid  (intracellular)
   Genes: MetaCyc_GJAO_1987_MONOMER or MetaCyc_GJAO_3381_MONOMER

745. MNXR2015_i, EC 6.2.1.3
   diphosphate(3-) + AMP + linoleoyl-CoA(4-) ⇌ CoA + linoleate + ATP  (intracellular)
   Genes: MetaCyc_GJAO_1987_MONOMER or MetaCyc_GJAO_3381_MONOMER

746. RXN66-483
   a 2-methyl branched 2,3,4-saturated fatty acid: + CoA + ATP ⇌ a 2-methyl branched 2,3,4-saturated fatty acyl-CoA: + diphosphate(3-) + AMP  (intracellular)
   Genes: MetaCyc_GJAO_1987_MONOMER or MetaCyc_GJAO_3381_MONOMER

747. MNXR2041_i, EC 6.2.1.2, 6.2.1.3
   diphosphate(3-) + AMP + octanoyl-CoA(4-) ⇌ CoA + ATP + octanoate  (intracellular)
   Genes: MetaCyc_GJAO_1987_MONOMER or MetaCyc_GJAO_3381_MONOMER

748. MNXR24306_i, EC 3.1.26.12
   a polycistronic tRNA precursor ⇌ a polycistronic tRNA precursor + a tRNA precursor with a 5' extension and a long 3' trailer  (intracellular)
   Genes: MetaCyc_GJAO_1211_MONOMER or MetaCyc_GJAO_1793_MONOMER or MetaCyc_GJAO_2492_MONOMER or MetaCyc_GJAO_3647_MONOMER

749. ATP:nucleoside-diphosphate phosphotransferase (MNXR8314_i), EC 2.7.4.6
   H(+) + ATP + ribonucleoside diphosphate ⇌ ribonucleoside triphosphate + ADP  (intracellular)
   Genes: MetaCyc_GJAO_2891_MONOMER

750. RXN-13772
   L-glucono-1,5-lactone: C6H10O6 + H2O ⇌ L-gluconate: C6H11O7 + H(+)  (intracellular)

751. RXN-13775
   D-idonate: C6H11O7 ⇌ 2-dehydro-3-deoxy-D-galactonate + H2O  (intracellular)

752. MNXR62348_i, EC 3.4.16.4
   a peptidoglycan dimer (meso-diaminopimelate containing) + 2 H2O ⇌ a peptidoglycan with D,D cross-links (meso-diaminopimelate containing) + 2 D-alanine zwitterion + Undecaprenyl diphosphate  (intracellular)
   Genes: MetaCyc_GJAO_547_MONOMER or MetaCyc_GJAO_821_MONOMER or MetaCyc_GJAO_2227_MONOMER or MetaCyc_GJAO_3589_MONOMER

753. MNXR62358_i, EC 3.4.16.4
   H(+) + a peptidoglycan with D,D cross-link (E. faecium) + 4 D-alanine zwitterion + Undecaprenyl diphosphate ⇌ 2 a peptidoglycan dimer (E. faeciums) + 3 H2O  (intracellular)
   Genes: MetaCyc_GJAO_547_MONOMER or MetaCyc_GJAO_821_MONOMER or MetaCyc_GJAO_2227_MONOMER or MetaCyc_GJAO_3589_MONOMER

754. MNXR62278_i, EC 3.4.16.4
   H(+) + a peptidoglycan with D,D cross-link (S. aureus) + 4 D-alanine zwitterion + Undecaprenyl diphosphate ⇌ 2 a peptidoglycan dimer (S. aureus) + 3 H2O  (intracellular)
   Genes: MetaCyc_GJAO_547_MONOMER or MetaCyc_GJAO_821_MONOMER or MetaCyc_GJAO_2227_MONOMER or MetaCyc_GJAO_3589_MONOMER

755. MNXR35070_i, EC 3.4.17.14
   D-alanine zwitterion + UDP-N-acetylmuramoyl-L-alanyl-γ-D-glutamyl-L-lysyl-D-alanine ⇌ UDP-N-acetylmuramoyl-L-alanyl-gamma-D-glutamyl-L-lysyl-D-alanyl-D-alanine(3-) + H2O  (intracellular)
   Genes: MetaCyc_GJAO_547_MONOMER or MetaCyc_GJAO_821_MONOMER or MetaCyc_GJAO_2227_MONOMER or MetaCyc_GJAO_3589_MONOMER

756. MNXR26369_i, EC 6.3.2.10
   H(+) + UDP-N-acetylmuramoyl-L-alanyl-gamma-D-glutamyl-L-lysyl-D-alanyl-D-alanine(3-) + ADP + phosphate ⇌ ATP + D-alanyl-D-alanine + UDP-N-acetylmuramoyl-L-alanyl-D-gamma-glutamyl-L-lysine(3-)  (intracellular)
   Genes: MetaCyc_GJAO_93_MONOMER

757. MNXR19851_i, EC 3.4.16.4
   D-alanine zwitterion + a N-acetylglucosamine--N-acetylmuramyl-(tetrapeptide) pyrophosphoryl-undecaprenol ⇌ a lipid II + H2O  (intracellular)
   Genes: MetaCyc_GJAO_547_MONOMER or MetaCyc_GJAO_821_MONOMER or MetaCyc_GJAO_2227_MONOMER or MetaCyc_GJAO_3589_MONOMER

758. MNXR26737_i, EC 3.4.17.13
   H2O + L-alanyl-gamma-D-glutamyl-meso-diaminopimelate-D-alanine ⇌ L-alanyl-gamma-D-glutamyl-meso-diaminopimelate + D-alanine zwitterion  (intracellular)
   Genes: MetaCyc_GJAO_1353_MONOMER

759. MNXR26670_i
   L-alanyl-D-glutamate + meso-2,6-diaminopimelic acid dizwitterion ⇌ L-alanyl-gamma-D-glutamyl-meso-diaminopimelate + H2O  (intracellular)
   Genes: MetaCyc_GJAO_1567_MONOMER

760. MNXR21182_i
   4 H2O + 2 a peptidoglycan dimer (mycobacteria) ⇌ H(+) + a peptidoglycan with D,D cross-links (mycobacteria) + 4 D-alanine zwitterion + ω, mono-trans,octa-cis-decaprenyl diphosphate  (intracellular)
   Genes: MetaCyc_GJAO_3776_MONOMER

761. MNXR21372_i, EC 2.4.1.-
   H(+) + ω, mono-trans,octa-cis-decaprenyl diphosphate + a peptidoglycan dimer (mycobacteria) ⇌ 2 N-acetylglucosamine--N-acetylmuramyl-(pentapeptide) pyrophosphoryl-decaprenol  (intracellular)

762. MNXR21181_i
   4 H2O + 2 a peptidoglycan dimer (mycobacteria) ⇌ H(+) + a peptidoglycan with L,D cross-links (mycobacteria) + 4 D-alanine zwitterion + ω, mono-trans,octa-cis-decaprenyl diphosphate  (intracellular)

763. MNXR61525_i, EC 2.4.1.129
   undecaprenyldiphosphonato-N-acetyl-(N-acetylglucosaminyl)muramoyl-L-alanyl-gamma-D-glutamyl-L-lysyl-D-alanyl-D-alanine + peptidoglycan ⇌ peptidoglycan + Undecaprenyl diphosphate  (intracellular)
   Genes: MetaCyc_GJAO_3776_MONOMER

764. MNXR61699_i, EC 3.2.1.17
   H2O + peptidoglycan ⇌ N-acetyl-D-glucosamine + a peptidoglycan with cleaved N-acetyl-glucosamine  (intracellular)
   Genes: MetaCyc_GJAO_855_MONOMER

765. MNXR62645_i, EC 3.2.1.52
   H2O + beta-D-GlcpNAc-(1->4)-beta-D-GlcpNAc-(1->4)-beta-D-GlcpNAc ⇌ N-acetyl-D-glucosamine + N,N'-diacetylchitobiose  (intracellular)
   Genes: MetaCyc_GJAO_1236_MONOMER

766. MNXR63920_i, EC 2.4.1.129
   H(+) + a peptidoglycan dimer (meso-diaminopimelate containing) + Undecaprenyl diphosphate ⇌ 2 N-acetylmuramoyl-L-alanyl-D-glutamyl-meso-2,6-diaminopimelyl-D-alanyl-D-alanine-diphosphoundecaprenyl-N-acetylglucosamine  (intracellular)
   Genes: MetaCyc_GJAO_3615_MONOMER

767. MNXR61446_i, EC 1.1.2.5
   2 H(+) + 2 a reduced cytochrome c-553 + pyruvate ⇌ 2 an oxidized cytochrome c-553 + (R)-lactate  (intracellular)
   Genes: MetaCyc_GJAO_2357_MONOMER

768. MNXR63889_i
   H(+) + ADP + 3-(3-sn-phosphatidyl)-sn-glycerol 1-phosphate ⇌ ATP + sn-glycerol 3-phosphate(2-)  (intracellular)
   Genes: MetaCyc_GJAO_2303_MONOMER